Valine, leucine and isoleucine degradation in Shigella flexneri 2a str. 2457T
Subsystem of Shigella flexneri 2a str. 2457T_GCF_000007405.1.seed (wupeng1998/PEAR), a genome-scale metabolic model of Shigella flexneri 2a str. 2457T. It holds 8 reactions and 6 genes.
The model file names no subsystems; reactions are grouped by the subsystem or pathway that their identifiers have in BiGG, VMH, KEGG or MetaCyc, so a group may be only a fragment of its pathway.

1. (2S,3S)-3-hydroxy-2-methylbutanoyl-CoA:NAD+ oxidoreductase, EC 1.1.1.178, 1.1.1.35
   NAD + 2-methyl-3-hydroxy-butyryl-CoA <-> NADH + H+ + 2-Methylacetoacetyl-CoA  (cytosol)
   Genes: WP_000965917.1 or WP_000424986.1

2. acetyl-CoA:propanoyl-CoA 2-C-acetyltransferase, EC 2.3.1.16, 2.3.1.9
   Acetyl-CoA + Propionyl-CoA <-> CoA + 2-Methylacetoacetyl-CoA  (cytosol)
   Genes: WP_000531985.1 or WP_000438720.1

3. L-Isoleucine:2-oxoglutarate aminotransferase, EC 2.6.1.42
   2-Oxoglutarate + L-Isoleucine <-> L-Glutamate + 3MOP  (cytosol)
   Genes: WP_000208517.1

4. L-Valine:2-oxoglutarate aminotransferase, EC 2.6.1.42, 2.6.1.6
   2-Oxoglutarate + L-Valine <-> L-Glutamate + 3-Methyl-2-oxobutanoate  (cytosol)
   Genes: WP_000208517.1

5. L-Leucine:2-oxoglutarate aminotransferase, EC 2.6.1.42, 2.6.1.6, 2.6.1.67
   2-Oxoglutarate + L-Leucine <-> L-Glutamate + 4MOP  (cytosol)
   Genes: WP_000208517.1

6. (S)-3-Hydroxyisobutyryl-CoA hydro-lyase, EC 4.2.1.17
   H2O + Methacrylyl-CoA <-> (S)-3-Hydroxyisobutyryl-CoA  (cytosol)
   Genes: WP_000965917.1 or WP_000424986.1

7. (2S,3S)-3-Hydroxy-2-methylbutanoyl-CoA hydro-liase, EC 4.2.1.17
   2-methyl-3-hydroxy-butyryl-CoA <-> H2O + Tiglyl-CoA  (cytosol)
   Genes: WP_000965917.1 or WP_000424986.1

8. (R)-Methylmalonyl-CoA CoA-carbonylmutase, EC 5.4.99.2
   L-methylmalonyl-CoA <-> Succinyl-CoA  (cytosol)
   Genes: WP_000064244.1